One subsystem of 861.5 (emmamglass/Bacterial_Pathogens_GENRE_Database), a genome-scale metabolic model of Fusobacterium ulcerans: 72 reactions and 79 genes.
The model file names no subsystems; reactions are grouped by the subsystem or pathway that their identifiers have in BiGG, VMH, KEGG or MetaCyc, so a group may be only a fragment of its pathway.
Identifiers like ful:C4N20_05300 are KEGG genes, often of other species, which seem to stand in for this genome's matching genes.

- PPi => UTP in the cytosol. UTP:RNA uridylyltransferase (EC 2.7.7.48, 2.7.7.52, 2.7.7.6), encoded by ful:C4N20_05300 or ful:C4N20_05305 or fmo:C4N19_12180 or fva:FV113G1_02050 or fva:FV113G1_34350 or coo:CCU_27490.
- H2O + ATP + L-Glutamine + UTP => ADP + Phosphate + L-Glutamate + CTP + 2 H+ in the cytosol. CTP synthase (EC 6.3.4.2), encoded by ful:C4N20_09115 or hhm:BN341_18130.
- CTP + H2O => CMP + PPi + 2 H+ in the cytosol. Ctp Diphosphohydrolase (Diphosphate-Forming) (EC 3.6.1.-, 3.6.1.65, 3.6.1.8), encoded by ebg:FAI37_11270.
- ATP + NH3 + UTP => ADP + Phosphate + CTP + 2 H+ in the cytosol. Utp:Ammonia Ligase (Adp-Forming) (EC 6.3.4.2), encoded by ful:C4N20_09115 or hhm:BN341_18130.
- H2O + UTP => PPi + 2 H+ + UMP in the cytosol. Uridine triphosphate pyrophosphohydrolase (EC 3.6.1.19, 3.6.1.8), encoded by ebg:FAI37_11270.
- H2O + UMP => Phosphate + Uridine in the cytosol. Rxnqt-4150 (EC 3.1.3.5), encoded by ful:C4N20_04065 or vpn:A21D_00711.
- Uridine + Phosphate <=> Uracil + Ribose 1-phosphate in the cytosol. Uridine:Phosphate Alpha-D-Ribosyltransferase (EC 2.4.2.2, 2.4.2.3), encoded by ful:C4N20_07545.
- Deoxyuridine + Phosphate <=> deoxyribose-1-phosphate + Uracil in the cytosol. deoxyuridine:orthophosphate 2-deoxy-D-ribosyltransferase (EC 2.4.2.1, 2.4.2.23, 2.4.2.3), encoded by ful:C4N20_07545 or ful:C4N20_07555.
- NAD + Hydrouracil <=> NADH + H+ + Uracil in the cytosol. 5,6-Dihydrouracil:NAD+ oxidoreductase (EC 1.3.1.1), encoded by ful:C4N20_09740.
- Uracil + PRPP => PPi + H+ + UMP in the cytosol. UMP diphosphorylase (EC 2.4.2.9), encoded by ful:C4N20_02930.
- ATP + H+ + UMP <=> ADP + UDP in the cytosol. Ump Kinase (EC 2.7.4.14, 2.7.4.22, 2.7.4.4), encoded by ful:C4N20_09430 or porl:BG023_112183 or ful:C4N20_06855.
- ITP + Uridine <=> H+ + IDP + UMP in the cytosol. ITP:uridine 5'-phosphotransferase (EC 2.7.1.48), encoded by ful:C4N20_16140.
- ITP + Cytidine <=> CMP + H+ + IDP in the cytosol. ITP:cytidine 5'-phosphotransferase (EC 2.7.1.48), encoded by ful:C4N20_16140.
- Uridine + dUTP <=> dUDP + H+ + UMP in the cytosol. dUTP:uridine 5'-phosphotransferase (EC 2.7.1.48), encoded by ful:C4N20_16140.
- dGTP + Uridine <=> H+ + UMP + dGDP in the cytosol. dGTP:uridine 5'-phosphotransferase (EC 2.7.1.48), encoded by ful:C4N20_16140.
- GTP + Uridine <=> GDP + H+ + UMP in the cytosol. GTP:uridine 5'-phosphotransferase (EC 2.7.1.48), encoded by ful:C4N20_16140.
- UTP + Uridine <=> UDP + H+ + UMP in the cytosol. UTP:uridine 5'-phosphotransferase (EC 2.7.1.48), encoded by ful:C4N20_16140.
- Uridine + dCTP <=> H+ + UMP + dCDP in the cytosol. dCTP:uridine 5'-phosphotransferase (EC 2.7.1.48), encoded by ful:C4N20_16140.
- Uridine + TTP <=> H+ + UMP + dTDP in the cytosol. dTTP:uridine 5'-phosphotransferase (EC 2.7.1.48), encoded by ful:C4N20_16140.
- ATP + Uridine <=> ADP + H+ + UMP in the cytosol. ATP:uridine 5'-phosphotransferase (EC 2.7.1.48), encoded by ful:C4N20_16140.
- dATP + Uridine <=> H+ + UMP + dADP in the cytosol. dATP:uridine 5'-phosphotransferase (EC 2.7.1.48), encoded by ful:C4N20_16140.
- dATP + Cytidine <=> CMP + H+ + dADP in the cytosol. dATP:cytidine 5'-phosphotransferase (EC 2.7.1.48), encoded by ful:C4N20_16140.
- TTP + Cytidine <=> dTDP + CMP + H+ in the cytosol. dTTP:cytidine 5'-phosphotransferase (EC 2.7.1.48), encoded by ful:C4N20_16140.
- ATP + H+ + dTMP <=> ADP + dTDP in the cytosol. Thymidylate Kinase (EC 2.7.4.12, 2.7.4.13, 2.7.4.9), encoded by ful:C4N20_06880.
- ATP + H+ + dCMP <=> dCDP + ADP in the cytosol. Cytidylate Kinase (EC 2.7.4.14, 2.7.4.25), encoded by ful:C4N20_09430 or porl:BG023_112183.
- dCTP + Cytidine <=> CMP + H+ + dCDP in the cytosol. dCTP:cytidine 5'-phosphotransferase (EC 2.7.1.48), encoded by ful:C4N20_16140.
- CDP + trdrd <=> H2O + dCDP + trdox in the cytosol. 2'-Deoxycytidine diphosphate:oxidized-thioredoxin 2'-oxidoreductase (EC 1.17.4.1), encoded by ful:C4N20_07845 or ful:C4N20_07850 or ful:C4N20_01385 or pro:HMPREF0669_00685.
- NADPH + H+ + trdox <=> NADP + trdrd in the cytosol. Thioredoxin Reductase (Nadph) (EC 1.6.4.5, 1.8.1.9), encoded by emt:CPZ25_015905 or tsm:ASU32_13775 or ful:C4N20_09510 or ful:C4N20_11885 or rha:RHA1_ro08878.
- UDP + trdrd <=> H2O + dUDP + trdox in the cytosol. 2'-Deoxyuridine 5'-diphosphate:oxidized-thioredoxin (EC 1.17.4.1), encoded by ful:C4N20_07845 or ful:C4N20_07850 or ful:C4N20_01385 or pro:HMPREF0669_00685.
- dUTP + Cytidine <=> CMP + H+ + dUDP in the cytosol. dUTP:cytidine 5'-phosphotransferase (EC 2.7.1.48), encoded by ful:C4N20_16140.
- ATP + H+ + dUMP <=> ADP + dUDP in the cytosol. ATP:dUMP phosphotransferase (EC 2.7.4.4, 2.7.4.9), encoded by ful:C4N20_06880.
- dGTP + Cytidine <=> CMP + H+ + dGDP in the cytosol. dGTP:cytidine 5'-phosphotransferase (EC 2.7.1.48), encoded by ful:C4N20_16140.
- H2O + H+ + Cytidine <=> NH3 + Uridine in the cytosol. Cytidine Deaminase (EC 3.5.4.5), encoded by ful:C4N20_07550.
- UTP + Cytidine <=> UDP + CMP + H+ in the cytosol. UTP:cytidine 5'-phosphotransferase (EC 2.7.1.48), encoded by ful:C4N20_16140.
- PPi => CTP in the cytosol. Ctp:Rna Cytidylyltransferase (Dna-Directed) (EC 2.7.7.48, 2.7.7.6), encoded by ful:C4N20_05300 or ful:C4N20_05305 or fmo:C4N19_12180 or fva:FV113G1_02050 or fva:FV113G1_34350 or coo:CCU_27490.
- PPi => dCTP in the cytosol. Deoxycytidine Triphosphate:Dna Deoxynucleotidyltransferase (Dna-Directed) (EC 2.7.7.7), encoded by ful:C4N20_13185 or gsa:FOC50_08055 or ful:C4N20_12685 or ful:C4N20_10100 or ful:C4N20_09245 or ful:C4N20_15120 or ful:C4N20_12115 or aaxa:NCTC10138_00417 or cts:Ctha_0031 or ful:C4N20_00270 or ful:C4N20_06555 or mich:FJK98_25105 or ter:Tery_1889 or ful:C4N20_10140 or cau:Caur_1621 or ful:C4N20_04165.
- PPi => TTP in the cytosol. Deoxythymidine Triphosphate:Dna Deoxynucleotidyltransferase (Dna-Directed) (EC 2.7.7.7), encoded by ful:C4N20_13185 or gsa:FOC50_08055 or ful:C4N20_12685 or ful:C4N20_10100 or ful:C4N20_09245 or ful:C4N20_15120 or ful:C4N20_12115 or aaxa:NCTC10138_00417 or cts:Ctha_0031 or ful:C4N20_00270 or ful:C4N20_06555 or mich:FJK98_25105 or ter:Tery_1889 or ful:C4N20_10140 or cau:Caur_1621 or ful:C4N20_04165.
- 5-Methylcytosine + H2O + H+ <=> Thymine + NH3 in the cytosol. 5-Methylcytosine aminohydrolase (EC 3.5.4.1), encoded by ful:C4N20_14410 or loki:Lokiarch_40350.
- Dihydrothymine + NAD <=> NADH + H+ + Thymine in the cytosol. 5,6-Dihydrothymine:NAD+ oxidoreductase (EC 1.3.1.1), encoded by ful:C4N20_09740.
- Cytosine + H2O + H+ => Uracil + NH3 in the cytosol. Cytosine aminohydrolase (EC 3.5.4.1), encoded by ful:C4N20_14410 or loki:Lokiarch_40350.
- Hydrouracil + H2O <=> 3-Ureidopropanoate + H+ in the cytosol. Dihydropyrimidinase (EC 3.5.2.2), encoded by ful:C4N20_09710.
- H2O + 2 H+ + 3-Ureidopropanoate => beta-Alanine + CO2 + NH3 in the cytosol. Beta-ureidopropionase (EC 3.5.1.6), encoded by rbn:RBXJA2T_00395.
- Dihydrothymine + H2O <=> 3-Ureidoisobutyrate + H+ in the cytosol. 5,6-Dihydrothymine amidohydrolase (EC 3.5.2.2), encoded by ful:C4N20_09710.
- H2O + 2 H+ + 3-Ureidoisobutyrate => L-3-Amino-isobutyrate + CO2 + NH3 in the cytosol. 3-Ureidoisobutyrate amidohydrolase (EC 3.5.1.6), encoded by rbn:RBXJA2T_00395.
- dCMP + H2O + H+ <=> dUMP + NH3 in the cytosol. Dcmp Aminohydrolase (EC 3.5.4.12), encoded by ful:C4N20_04515.
- 5-10-Methylenetetrahydrofolate + dUMP => dTMP + Dihydrofolate in the cytosol. 5,10-Methylenetetrahydrofolate:dUMP C-methyltransferase (EC 2.1.1.45), encoded by ful:C4N20_07610.
- H2O + dTMP => Thymidine + Phosphate in the cytosol. 5'-nucleotidase (dTMP) (EC 3.1.3.35, 3.1.3.5), encoded by ful:C4N20_04065 or vpn:A21D_00711 or ful:C4N20_01965.
- H2O + dUMP => Phosphate + Deoxyuridine in the cytosol. 5'-Nucleotidase (Dump) (EC 3.1.3.5), encoded by ful:C4N20_04065 or vpn:A21D_00711 or ful:C4N20_01965.
- H2O + H+ + Deoxycytidine <=> NH3 + Deoxyuridine in the cytosol. Deoxycytidine aminohydrolase (EC 3.5.4.14, 3.5.4.5), encoded by ful:C4N20_07550.
- Orotidylic acid + PPi + H+ <=> Orotate + PRPP in the cytosol. OPRT (EC 2.4.2.10), encoded by ful:C4N20_11635 or mig:Metig_1034.
- NAD + S-Dihydroorotate <=> NADH + H+ + Orotate in the cytosol. (S)-Dihydroorotate:Nad+ Oxidoreductase (EC 1.3.1.14, 1.3.3.2), encoded by pce:PECL_483 or tsu:Tresu_2513 or ful:C4N20_11650.
- Hydracrylic acid + NADP <=> 3-Oxopropanoate + NADPH + H+ in the cytosol. 3-Hydroxypropionate:Nadp+ Oxidoreductase (EC 1.1.1.-, 1.1.1.298), encoded by kpn:KPN_01590 or amyt:AMYT_0392 or ful:C4N20_14325.
- dUTP + H2O => PPi + 2 H+ + dUMP in the cytosol. Dutp Pyrophosphatase (EC 3.6.1.19, 3.6.1.23), encoded by ful:C4N20_02265 or cst:CLOST_0588 or ful:C4N20_02815 or pbq:C3V37_07720 or ntr:B0W44_04475.
- H2O + UDP-glucose => 2 H+ + Glucose-1-phosphate + UMP in the cytosol. Udpglucose Pyrophosphohydrolase (EC 3.6.1.45, 3.6.1.8, 3.6.1.9), encoded by ebg:FAI37_11270.
- H2O + dCMP => Deoxycytidine + Phosphate in the cytosol. 5'-Nucleotidase (Dcmp) (EC 3.1.3.-, 3.1.3.5), encoded by ful:C4N20_04065 or vpn:A21D_00711 or ful:C4N20_01965.
- H2O + CMP => Cytidine + Phosphate in the cytosol. Cytidine-5'-Monophosphate Phosphohydrolase (EC 3.1.3.5, 3.1.3.91), encoded by ful:C4N20_04065 or vpn:A21D_00711.
- ATP + Cytidine <=> ADP + CMP + H+ in the cytosol. ATP:cytidine 5'-phosphotransferase (EC 2.7.1.-, 2.7.1.213, 2.7.1.48), encoded by ful:C4N20_16140.
- GTP + Cytidine <=> GDP + CMP + H+ in the cytosol. GTP:cytidine 5'-phosphotransferase (EC 2.7.1.-, 2.7.1.48), encoded by ful:C4N20_16140.
- H2O + 2 ATP + L-Glutamine + H2CO3 => 2 ADP + Phosphate + L-Glutamate + 2 H+ + Carbamoylphosphate in the cytosol. CARBPSYN-RXN (EC 6.3.5.5), encoded by ful:C4N20_00795 or ful:C4N20_00840 or ful:C4N20_00835 or ful:C4N20_00800.
- Carbamoylphosphate + L-Aspartate => N-Carbamoyl-L-aspartate + Phosphate + H+ in the cytosol. ASPCARBTRANS-RXN (EC 2.1.3.2), encoded by ful:C4N20_11660.
- H+ + N-Carbamoyl-L-aspartate <=> S-Dihydroorotate + H2O in the cytosol. Dihydroorotase (EC 3.5.2.3), encoded by ful:C4N20_11640 or ful:C4N20_09200.
- Phosphate => UDP in the cytosol. Polyribonucleotide:Phosphate Uridylyltransferase (EC 2.7.7.8), encoded by ful:C4N20_01705.
- Phosphate => CDP in the cytosol. Polyribonucleotide:Phosphate Cytidylyltransferase (EC 2.7.7.8), encoded by ful:C4N20_01705.
- ATP + CMP + H+ <=> ADP + CDP in the cytosol. Cytidylate Kinase (EC 2.7.4.14, 2.7.4.25), encoded by ful:C4N20_09430 or porl:BG023_112183.
- (2Z)-3-(carbamoylamino)prop-2-eneperoxoic acid + H2O <=> (2Z)-3-aminoprop-2-eneperoxoic acid + H+ + Carbamate in the cytosol. (Z)-3-ureidoacrylate-peracid amidohydrolase (EC 3.5.1.-, 3.5.1.110), encoded by pud:G9Q38_00435 or dex:HWD60_07800.
- (2Z)-3-(carbamoylamino)prop-2-enoate + H2O => (2Z)-3-aminoprop-2-enoate + H+ + Carbamate in the cytosol. Ureidoacrylate Amidohydrolase (EC 3.5.1.110), encoded by pud:G9Q38_00435 or dex:HWD60_07800.
- (2Z)-3-aminoprop-2-enoate => (2Z)-3-aminoprop-2-eneperoxoic acid in the cytosol. R09982, encoded by kim:G3T16_06330 or kro:BVG79_02011.
- 2',3'-Cyclic UMP + H2O <=> 3'-UMP + H+ in the cytosol. 2',3'-Cyclic UMP 3'-nucleotidohydrolase (EC 3.1.4.16), encoded by vpn:A21D_00711.
- H2O + 3'-UMP => Phosphate + Uridine in the cytosol. 3'-nucleotidase (3'-UMP) (EC 3.1.3.6), encoded by vpn:A21D_00711.
- 2',3'-Cyclic CMP + H2O <=> 3'-CMP + H+ in the cytosol. 2',3'-Cyclic CMP 3'-nucleotidohydrolase (EC 3.1.4.16), encoded by vpn:A21D_00711.
- H2O + 3'-CMP => Phosphate + Cytidine in the cytosol. 3'-nucleotidase (3'-cMP) (EC 3.1.3.6), encoded by vpn:A21D_00711.
- H+ + Orotidylic acid => CO2 + UMP in the cytosol. ODCase (EC 4.1.1.23), encoded by ful:C4N20_11645.

Genes: ful:C4N20_05300, ful:C4N20_05305, fmo:C4N19_12180, fva:FV113G1_02050, fva:FV113G1_34350, coo:CCU_27490, ful:C4N20_13185, gsa:FOC50_08055, ful:C4N20_12685, ful:C4N20_10100, ful:C4N20_09245, ful:C4N20_15120, ful:C4N20_12115, aaxa:NCTC10138_00417, cts:Ctha_0031, ful:C4N20_00270, ful:C4N20_06555, mich:FJK98_25105, ter:Tery_1889, ful:C4N20_10140, cau:Caur_1621, ful:C4N20_04165, ful:C4N20_14410, loki:Lokiarch_40350, ful:C4N20_09710, ful:C4N20_04515, ful:C4N20_11635, mig:Metig_1034, ful:C4N20_07545, ful:C4N20_07555, ful:C4N20_11660, kpn:KPN_01590, amyt:AMYT_0392, ful:C4N20_14325, ful:C4N20_09115, hhm:BN341_18130, rbn:RBXJA2T_00395, emt:CPZ25_015905, tsm:ASU32_13775, ful:C4N20_09510, ful:C4N20_11885, rha:RHA1_ro08878, ful:C4N20_02265, cst:CLOST_0588, ful:C4N20_02815, pbq:C3V37_07720, ntr:B0W44_04475, ful:C4N20_09740, ebg:FAI37_11270, ful:C4N20_07610, ful:C4N20_04065, vpn:A21D_00711, ful:C4N20_01965, ful:C4N20_00795, ful:C4N20_00840, ful:C4N20_00835, ful:C4N20_00800, ful:C4N20_01705, kim:G3T16_06330, kro:BVG79_02011, ful:C4N20_09430, porl:BG023_112183, ful:C4N20_06855, ful:C4N20_11640, ful:C4N20_09200, ful:C4N20_16140, ful:C4N20_07845, ful:C4N20_07850, ful:C4N20_01385, pro:HMPREF0669_00685, pud:G9Q38_00435, dex:HWD60_07800, ful:C4N20_02930, pce:PECL_483, tsu:Tresu_2513, ful:C4N20_11650, ful:C4N20_06880, ful:C4N20_07550, ful:C4N20_11645

Subsystem: Pyrimidine metabolism